KBase model GCF_000008525.1: Reactions with no subsystem (part 2 of 2)
Organism: Helicobacter pylori 26695
199 reactions and 137 genes.

- NADH + H+ + 13-methyl-trans-tetra-dec-2-enoyl-ACP => NAD + 13-methyl-tetra-decanoyl-ACP in the cytosol. 13-methyl-trans-tetra-dec-2-enoyl-ACP:NAD+ oxidoreductase (A-specific) (EC 1.3.1.0), encoded by HP0195.
- Malonyl-acyl-carrierprotein- + 13-methyl-tetra-decanoyl-ACP => CO2 + ACP + 15-methyl-3-oxo-hexa-decanoyl-ACP in the cytosol. 13-methyl-tetra-decanoyl-ACP:malonyl-[acyl-carrier-protein] C-acyltransferase (decarboxylating) (EC 2.3.1.0), encoded by HP0202 and HP0558.
- NADPH + H+ + 15-methyl-3-oxo-hexa-decanoyl-ACP <=> NADP + 15-methyl-3-hydroxy-hexa-decanoyl-ACP in the cytosol. 15-methyl-3-oxo-hexa-decanoyl-ACP:NADP+ oxidoreductase (EC 1.1.1.0), encoded by HP1014 and HP0561.
- 15-methyl-3-hydroxy-hexa-decanoyl-ACP => H2O + 15-methyl-trans-hexa-dec-2-enoyl-ACP in the cytosol. 15-methyl-3-hydroxy-hexa-decanoyl-ACP hydro-lyase (EC 4.2.1.0), no gene assigned.
- NADH + H+ + 15-methyl-trans-hexa-dec-2-enoyl-ACP => NAD + 15-methyl-hexa-decanoyl-ACP in the cytosol. 15-methyl-trans-hexa-dec-2-enoyl-ACP:NAD+ oxidoreductase (A-specific) (EC 1.3.1.0), encoded by HP0195.
- NADPH + H+ + 4-methyl-3-oxo-pentanoyl-ACP <=> NADP + 4-methyl-3-hydroxy-pentanoyl-ACP in the cytosol. 4-methyl-3-oxo-pentanoyl-ACP:NADP+ oxidoreductase (EC 1.1.1.0), encoded by HP1014 and HP0561.
- NADPH + H+ + 4-methyl-3-oxo-hexanoyl-ACP <=> NADP + 4-methyl-3-hydroxy-hexanoyl-ACP in the cytosol. 4-methyl-3-oxo-hexanoyl-ACP:NADP+ oxidoreductase (EC 1.1.1.0), encoded by HP1014 and HP0561.
- 4-methyl-3-hydroxy-hexanoyl-ACP => H2O + 4-methyl-trans-hex-2-enoyl-ACP in the cytosol. 4-methyl-3-hydroxy-hexanoyl-ACP hydro-lyase (EC 4.2.1.0), no gene assigned.
- NADH + H+ + 4-methyl-trans-hex-2-enoyl-ACP => NAD + 4-methyl-hexanoyl-ACP in the cytosol. 4-methyl-trans-hex-2-enoyl-ACP:NAD+ oxidoreductase (A-specific) (EC 1.3.1.0), encoded by HP0195.
- Malonyl-acyl-carrierprotein- + 4-methyl-hexanoyl-ACP => CO2 + ACP + 6-methyl-3-oxo-octanoyl-ACP in the cytosol. 4-methyl-hexanoyl-ACP:malonyl-[acyl-carrier-protein] C-acyltransferase (decarboxylating) (EC 2.3.1.0), encoded by HP0202 and HP0558.
- NADPH + H+ + 6-methyl-3-oxo-octanoyl-ACP <=> NADP + 6-methyl-3-hydroxy-octanoyl-ACP in the cytosol. 6-methyl-3-oxo-octanoyl-ACP:NADP+ oxidoreductase (EC 1.1.1.0), encoded by HP1014 and HP0561.
- 6-methyl-3-hydroxy-octanoyl-ACP => H2O + 6-methyl-trans-oct-2-enoyl-ACP in the cytosol. 6-methyl-3-hydroxy-octanoyl-ACP hydro-lyase (EC 4.2.1.0), no gene assigned.
- NADH + H+ + 6-methyl-trans-oct-2-enoyl-ACP => NAD + 6-methyl-octanoyl-ACP in the cytosol. 6-methyl-trans-oct-2-enoyl-ACP:NAD+ oxidoreductase (A-specific) (EC 1.3.1.0), encoded by HP0195.
- Malonyl-acyl-carrierprotein- + 6-methyl-octanoyl-ACP => CO2 + ACP + 8-methyl-3-oxo-decanoyl-ACP in the cytosol. 6-methyl-octanoyl-ACP:malonyl-[acyl-carrier-protein] C-acyltransferase (decarboxylating) (EC 2.3.1.0), encoded by HP0202 and HP0558.
- NADPH + H+ + 8-methyl-3-oxo-decanoyl-ACP <=> NADP + 8-methyl-3-hydroxy-decanoyl-ACP in the cytosol. 8-methyl-3-oxo-decanoyl-ACP:NADP+ oxidoreductase (EC 1.1.1.0), encoded by HP1014 and HP0561.
- 8-methyl-3-hydroxy-decanoyl-ACP => H2O + 8-methyl-trans-dec-2-enoyl-ACP in the cytosol. 8-methyl-3-hydroxy-decanoyl-ACP hydro-lyase (EC 4.2.1.0), no gene assigned.
- NADH + H+ + 8-methyl-trans-dec-2-enoyl-ACP => NAD + 8-methyl-decanoyl-ACP in the cytosol. 8-methyl-trans-dec-2-enoyl-ACP:NAD+ oxidoreductase (A-specific) (EC 1.3.1.0), encoded by HP0195.
- Malonyl-acyl-carrierprotein- + 8-methyl-decanoyl-ACP => CO2 + ACP + 10-methyl-3-oxo-dodecanoyl-ACP in the cytosol. 8-methyl-decanoyl-ACP:malonyl-[acyl-carrier-protein] C-acyltransferase (decarboxylating) (EC 2.3.1.0), encoded by HP0202 and HP0558.
- NADPH + H+ + 10-methyl-3-oxo-dodecanoyl-ACP <=> NADP + 10-methyl-3-hydroxy-dodecanoyl-ACP in the cytosol. 10-methyl-3-oxo-dodecanoyl-ACP:NADP+ oxidoreductase (EC 1.1.1.0), encoded by HP1014 and HP0561.
- 10-methyl-3-hydroxy-dodecanoyl-ACP => H2O + 10-methyl-trans-dodec-2-enoyl-ACP in the cytosol. 10-methyl-3-hydroxy-dodecanoyl-ACP hydro-lyase (EC 4.2.1.0), no gene assigned.
- NADH + H+ + 10-methyl-trans-dodec-2-enoyl-ACP => NAD + 10-methyl-dodecanoyl-ACP in the cytosol. 10-methyl-trans-dodec-2-enoyl-ACP:NAD+ oxidoreductase (A-specific) (EC 1.3.1.0), encoded by HP0195.
- Malonyl-acyl-carrierprotein- + 10-methyl-dodecanoyl-ACP => CO2 + ACP + 12-methyl-3-oxo-tetra-decanoyl-ACP in the cytosol. 10-methyl-dodecanoyl-ACP:malonyl-[acyl-carrier-protein] C-acyltransferase (decarboxylating) (EC 2.3.1.0), encoded by HP0202 and HP0558.
- NADPH + H+ + 12-methyl-3-oxo-tetra-decanoyl-ACP <=> NADP + 12-methyl-3-hydroxy-tetra-decanoyl-ACP in the cytosol. 12-methyl-3-oxo-tetra-decanoyl-ACP:NADP+ oxidoreductase (EC 1.1.1.0), encoded by HP1014 and HP0561.
- 12-methyl-3-hydroxy-tetra-decanoyl-ACP => H2O + 12-methyl-trans-tetra-dec-2-enoyl-ACP in the cytosol. 12-methyl-3-hydroxy-tetra-decanoyl-ACP hydro-lyase (EC 4.2.1.0), no gene assigned.
- NADH + H+ + 12-methyl-trans-tetra-dec-2-enoyl-ACP => NAD + 12-methyl-tetra-decanoyl-ACP in the cytosol. 12-methyl-trans-tetra-dec-2-enoyl-ACP:NAD+ oxidoreductase (A-specific) (EC 1.3.1.0), encoded by HP0195.
- Malonyl-acyl-carrierprotein- + 12-methyl-tetra-decanoyl-ACP => CO2 + ACP + 14-methyl-3-oxo-hexa-decanoyl-ACP in the cytosol. 12-methyl-tetra-decanoyl-ACP:malonyl-[acyl-carrier-protein] C-acyltransferase (decarboxylating) (EC 2.3.1.0), encoded by HP0202 and HP0558.
- NADPH + H+ + 14-methyl-3-oxo-hexa-decanoyl-ACP <=> NADP + 14-methyl-3-hydroxy-hexa-decanoyl-ACP in the cytosol. 14-methyl-3-oxo-hexa-decanoyl-ACP:NADP+ oxidoreductase (EC 1.1.1.0), encoded by HP1014 and HP0561.
- 14-methyl-3-hydroxy-hexa-decanoyl-ACP => H2O + 14-methyl-trans-hexa-dec-2-enoyl-ACP in the cytosol. 14-methyl-3-hydroxy-hexa-decanoyl-ACP hydro-lyase (EC 4.2.1.0), no gene assigned.
- NADH + H+ + 14-methyl-trans-hexa-dec-2-enoyl-ACP => NAD + 14-methyl-hexa-decanoyl-ACP in the cytosol. 14-methyl-trans-hexa-dec-2-enoyl-ACP:NAD+ oxidoreductase (A-specific) (EC 1.3.1.0), encoded by HP0195.
- => DNA replication in the cytosol. DNA replication, encoded by HP0701 and HP1245 and HP0440 and HP0717 and HP1529 and HP0615 and HP0500 and HP1460 and HP0387 and HP0501 and HP0012 and HP0116.
- H2O + gly-asp-L <=> Glycine + L-Aspartate in the cytosol. aminopeptidase (EC 3.4.13.18), encoded by HP1299 or HP0570.
- H2O + Gly-Phe <=> Glycine + L-Phenylalanine in the cytosol. Gly-Phe aminopeptidase (EC 3.4.11.2), encoded by HP1299 or HP0570.
- H2O + L-alanylglycine <=> Glycine + L-Alanine in the cytosol. aminopeptidase (EC 3.4.13.18), encoded by HP1299 or HP0570.
- H2O + Gly-Tyr <=> Glycine + L-Tyrosine in the cytosol. Gly-Try aminopeptidase (EC 3.4.11.2), encoded by HP1299 or HP0570.
- H2O + Gly-Gln <=> Glycine + L-Glutamine in the cytosol. aminopeptidase (EC 3.4.13.18), encoded by HP1299 or HP0570.
- H2O + Gly-Cys <=> Glycine + L-Cysteine in the cytosol. Gly-Cys aminopeptidase (EC 3.4.11.2), encoded by HP1299 or HP0570.
- H2O + gly-glu-L <=> L-Glutamate + Glycine in the cytosol. methionyl aminopeptidase, encoded by HP1299 or HP0570.
- ATP + L-Glutamate + 10-Formyltetrahydrofolate => ADP + Phosphate + H+ + 10-Formyl-THF-L-glutamate in the cytosol. 10-Formyltetrahydrofolate:L-glutamate ligase (ADP-forming) (EC 6.3.2.12, 6.3.2.17), encoded by HP1545.
- H2O + ala-L-glu-L <=> L-Glutamate + L-Alanine in the cytosol. methionyl aminopeptidase, encoded by HP1299 or HP0570.
- 2-Oxoglutarate + 4-Hydroxy-L-glutamate <=> L-Glutamate + 4-Hydroxy-2-oxoglutarate in the cytosol. 4-Hydroxy-L-glutamate:2-oxoglutarate aminotransferase (EC 2.6.1.23), encoded by HP0672.
- L-Glutamate + H+ + L-3-Cyanoalanine => H2O + CO2 + gamma-Glutamyl-3-aminopropiononitrile in the cytosol. gamma-glutamyltranspeptidase family protein (EC 2.3.2.2), encoded by HP1118.
- H2O + ala-L-Thr-L <=> L-Alanine + L-Threonine in the cytosol. methionyl aminopeptidase, encoded by HP1299 or HP0570.
- H2O + Ala-Gln <=> L-Alanine + L-Glutamine in the cytosol. aminopeptidase (EC 3.4.13.18), encoded by HP1299 or HP0570.
- H2O + ala-L-asp-L <=> L-Alanine + L-Aspartate in the cytosol. aminopeptidase (EC 3.4.13.18), encoded by HP1299 or HP0570.
- H2O + Ala-His <=> L-Alanine + L-Histidine in the cytosol. aminopeptidase (EC 3.4.13.18), encoded by HP1299 or HP0570.
- H2O + H+ + met-L-ala-L <=> L-Alanine + L-Methionine in the cytosol. methionyl aminopeptidase, encoded by HP1299 or HP0570.
- H2O + Gly-Met <=> Glycine + L-Methionine in the cytosol. aminopeptidase (EC 3.4.13.18), encoded by HP1299 or HP0570.
- H2O + Gly-Leu <=> Glycine + L-Leucine in the cytosol. Gly-Leu aminopeptidase (EC 3.4.11.2), encoded by HP1299 or HP0570.
- H2O + gly-asn-L <=> Glycine + L-Asparagine in the cytosol. methionyl aminopeptidase, encoded by HP1299 or HP0570.
- NAD + TTP <=> NADP + H+ + dTDP in the cytosol. NAD kinase (dTTP) (EC 2.7.1.23), encoded by HP1394.
- 24 UDP-N-acetylglucosamine + Palmitoyllipoteichoic acid (n=24), linked, unsubstituted <=> 24 UDP + Palmitoyllipoteichoic acid (n=24), linked, N-acetyl-D-glucosamine in the cytosol. palmitoyl-lipoteichoic acid synthesis (n=24), linked, N-acetylglucosamine substituted (EC 2.7.8.-), encoded by HP1581.
- H2O + gly-pro-L => Glycine + L-Proline in the cytosol. methionyl aminopeptidase, encoded by HP1299 or HP0570.
- CO2 + Acetyl-CoA + H+ + Reducedferredoxin <=> CoA + Pyruvate + Oxidizedferredoxin in the cytosol. pyruvate ferredoxin oxidoreductase (EC 1.2.7.1), encoded by HP1108 or HP1111 or HP1110 or HP1109.
- 24 UDP-N-acetylglucosamine + Anteisopentadecanoyllipoteichoic acid (n=24), linked, unsubstituted <=> 24 UDP + Anteisopentadecanoyllipoteichoic acid (n=24), linked, N-acetyl-D-glucosamine in the cytosol. anteisopentadecanoyl-lipoteichoic acid synthesis (n=24), linked, N-acetylglucosamine substituted (EC 2.7.8.-), encoded by HP1581.
- NADH + H+ + 14-methyl-trans-pentadec-2-enoyl-ACP => NAD + 14-methyl-pentadecanoyl-ACP in the cytosol. 14-methyl-trans-pentadec-2-enoyl-ACP:NAD+ oxidoreductase (A-specific) (EC 1.3.1.0), encoded by HP0195.
- Acetyl-CoA + Carboxybiotin-carboxyl-carrier protein => Malonyl-CoA + Holo-[carboxylase] in the cytosol. Acetyl-CoA:carbon-dioxide ligase (ADP-forming) (EC 6.4.1.2), encoded by HP0950 and HP0557.
- NADH + H+ + 10-methyl-trans-undec-2-enoyl-ACP => NAD + 10-methyl-undecanoyl-ACP in the cytosol. 10-methyl-trans-undec-2-enoyl-ACP:NAD+ oxidoreductase (A-specific) (EC 1.3.1.0), encoded by HP0195.
- Malonyl-acyl-carrierprotein- + 10-methyl-undecanoyl-ACP => CO2 + ACP + 12-methyl-3-oxo-tridecanoyl-ACP in the cytosol. 10-methyl-undecanoyl-ACP:malonyl-[acyl-carrier-protein] C-acyltransferase (decarboxylating) (EC 2.3.1.0), encoded by HP0202 and HP0558.
- NADPH + H+ + 12-methyl-3-oxo-tridecanoyl-ACP <=> NADP + 12-methyl-3-hydroxy-tridecanoyl-ACP in the cytosol. 12-methyl-3-oxo-tridecanoyl-ACP:NADP+ oxidoreductase (EC 1.1.1.0), encoded by HP1014 and HP0561.
- NADH + H+ + 6-methyl-trans-hept-2-enoyl-ACP => NAD + 6-methyl-heptanoyl-ACP in the cytosol. 6-methyl-trans-hept-2-enoyl-ACP:NAD+ oxidoreductase (A-specific) (EC 1.3.1.0), encoded by HP0195.
- Malonyl-acyl-carrierprotein- + 6-methyl-heptanoyl-ACP => CO2 + ACP + 8-methyl-3-oxo-nonanoyl-ACP in the cytosol. 6-methyl-heptanoyl-ACP:malonyl-[acyl-carrier-protein] C-acyltransferase (decarboxylating) (EC 2.3.1.0), encoded by HP0202 and HP0558.
- NADPH + H+ + 8-methyl-3-oxo-nonanoyl-ACP <=> NADP + 8-methyl-3-hydroxy-nonanoyl-ACP in the cytosol. 8-methyl-3-oxo-nonanoyl-ACP:NADP+ oxidoreductase (EC 1.1.1.0), encoded by HP1014 and HP0561.
- H+ + dATP + GMP <=> GDP + dADP in the cytosol. guanylate kinase (GMP:dATP), encoded by HP0321.
- => RNA transcription in the cytosol. RNA transcription, encoded by HP0640 and HP1148 and HP1448 and HP0088 and HP0662 and HP1293 and HP1514 and HP1198.
- O2 + 4 H+ + 4 Cytochrome c2+ <=> 2 H2O + 4 Cytochrome c3+ in the cytosol. Ferrocytochrome-c:oxygen oxidoreductase (EC 1.7.2.1, 1.9.3.1), encoded by HP0147 or HP0146 or HP0145 or HP0144.
- H2O + Ala-Leu => L-Alanine + L-Leucine in the cytosol. aminopeptidase (EC 3.4.13.18), encoded by HP1299 or HP0570.
- => Protein biosynthesis in the cytosol. Protein biosynthesis, encoded by HP1201 and HP0562 and HP0403 and HP1197 and HP0972 and HP1317 and HP1199 and HP1246 and HP1295 and HP1316 and HP1307 and HP1304 and HP1447 and HP1244 and HP0076 and HP1547 and HP1312 and HP1151 and HP1297 and HP1318 and HP0658 and HP1313 and HP1301 and HP1319 and HP0402 and HP1320 and HP1190 and HP1311 and HP1241 and HP0728 and HP0617 and HP0123 and HP0417 and HP0297 and HP1309 and HP0182 and HP1296 and HP1305 and HP1253 and HP0774 and HP0514 and HP0551 and HP1292 and HP0975 and HP0960 and HP1196 and HP0200 and HP1306 and HP1147 and HP0886 and HP1315 and HP1302 and HP0126 and HP1480 and HP1153 and HP0083 and HP0491 and HP0476 and HP0296 and HP0319 and HP1422 and HP1141 and HP0125 and HP1310 and HP1294 and HP1303 and HP1554 and HP1308 and HP0084 and HP1040 and HP1314 and HP1200 and HP1204 and HP0830.
- ALCTT <=> 2-Oxo-3-hydroxyisovalerate in the cytosol. 2-Acetolactate methylmutase (EC 5.4.99.3), encoded by HP0330.
- hexadecanoyl-acp + Malonyl-acyl-carrierprotein- => CO2 + ACP + 3-Oxooctodecanoyl-ACP in the cytosol. 3-Oxooctodecanoyl-ACP:malonyl-[acyl-carrier-protein] C-acyltransferase (decarboxylating) (EC 2.3.1.0), encoded by HP0202 and HP0558.
- NADPH + H+ + 3-Oxooctodecanoyl-ACP <=> NADP + 3-Hydroxyoctodecanoyl-ACP in the cytosol. 3-Hydroxyoctodecanoyl-ACP:NADP+ oxidoreductase (EC 1.1.1.0), encoded by HP1014 and HP0561.
- 24 UDP-N-acetylglucosamine + Isopentadecanoyllipoteichoic acid (n=24), linked, unsubstituted <=> 24 UDP + Isopentadecanoyllipoteichoic acid (n=24), linked, N-acetyl-D-glucosamine in the cytosol. isopentadecanoyl-lipoteichoic acid synthesis (n=24), linked, N-acetylglucosamine substituted (EC 2.7.8.-), encoded by HP1581.
- H2O + 5-Hydroxyisourate => CO2 + H+ + (R)-Allantoin in the cytosol. rxn04132, no gene assigned.
- D-mannose-6-phosphate <=> D-fructose-6-phosphate in the cytosol. D-mannose-6-phosphate aldose-ketose-isomerase (EC 5.3.1.8), encoded by HP0043.
- D-glucose-6-phosphate <=> D-fructose-6-phosphate in the cytosol. D-glucose-6-phosphate aldose-ketose-isomerase (EC 5.3.1.9), encoded by HP1166.
- 24 UDP-N-acetylglucosamine + Isoheptadecanoyllipoteichoic acid (n=24), linked, unsubstituted <=> 24 UDP + Isoheptadecanoyllipoteichoic acid (n=24), linked, N-acetyl-D-glucosamine in the cytosol. isoheptadecanoyl-lipoteichoic acid synthesis (n=24), linked, N-acetylglucosamine substituted (EC 2.7.8.-), encoded by HP1581.
- NADH + H+ + 4-methyl-trans-pent-2-enoyl-ACP => NAD + 4-methyl-pentanoyl-ACP in the cytosol. 4-methyl-trans-pent-2-enoyl-ACP:NAD+ oxidoreductase (A-specific) (EC 1.3.1.0), encoded by HP0195.
- Malonyl-acyl-carrierprotein- + 4-methyl-pentanoyl-ACP => CO2 + ACP + 6-methyl-3-oxo-heptanoyl-ACP in the cytosol. 4-methyl-pentanoyl-ACP:malonyl-[acyl-carrier-protein] C-acyltransferase (decarboxylating) (EC 2.3.1.0), encoded by HP0202 and HP0558.
- NADPH + H+ + 6-methyl-3-oxo-heptanoyl-ACP <=> NADP + 6-methyl-3-hydroxy-heptanoyl-ACP in the cytosol. 6-methyl-3-oxo-heptanoyl-ACP:NADP+ oxidoreductase (EC 1.1.1.0), encoded by HP1014 and HP0561.
- NADH + H+ + 12-methyl-trans-tridec-2-enoyl-ACP => NAD + 12-methyl-tridecanoyl-ACP in the cytosol. 12-methyl-trans-tridec-2-enoyl-ACP:NAD+ oxidoreductase (A-specific) (EC 1.3.1.0), encoded by HP0195.
- Malonyl-acyl-carrierprotein- + 12-methyl-tridecanoyl-ACP => CO2 + ACP + 14-methyl-3-oxo-pentadecanoyl-ACP in the cytosol. 12-methyl-tridecanoyl-ACP:malonyl-[acyl-carrier-protein] C-acyltransferase (decarboxylating) (EC 2.3.1.0), encoded by HP0202 and HP0558.
- NADPH + H+ + 14-methyl-3-oxo-pentadecanoyl-ACP <=> NADP + 14-methyl-3-hydroxy-pentadecanoyl-ACP in the cytosol. 14-methyl-3-oxo-pentadecanoyl-ACP:NADP+ oxidoreductase (EC 1.1.1.0), encoded by HP1014 and HP0561.
- H+ + Glycerol-3-phosphate + Palmitoyl-CoA => CoA + 1-hexadecanoyl-sn-glycerol 3-phosphate in the cytosol. glycerol-3-phosphate: acyl-coa acyltransferase (16:0) (EC 2.3.1.15), encoded by HP1509 and HP0201.
- Palmitoyl-CoA + 1-hexadecanoyl-sn-glycerol 3-phosphate => CoA + 1,2-dihexadecanoyl-sn-glycerol 3-phosphate in the cytosol. palmitoyl-1-acylglycerol-3-phosphate O-acyltransferase (EC 2.3.1.51), encoded by HP1348.
- 24 UDP-N-acetylglucosamine + Stearoyllipoteichoic acid (n=24), linked, unsubstituted <=> 24 UDP + Stearoyllipoteichoic acid (n=24), linked, N-acetyl-D-glucosamine in the cytosol. stearoyl-lipoteichoic acid synthesis (n=24), linked, N-acetylglucosamine substituted (EC 2.7.8.-), encoded by HP1581.
- 24 UDP-N-acetylglucosamine + Isohexadecanoyllipoteichoic acid (n=24), linked, unsubstituted <=> 24 UDP + Isohexadecanoyllipoteichoic acid (n=24), linked, N-acetyl-D-glucosamine in the cytosol. isohexadecanoyl-lipoteichoic acid synthesis (n=24), linked, N-acetylglucosamine substituted (EC 2.7.8.-), encoded by HP1581.
- NADH + H+ + 8-methyl-trans-non-2-enoyl-ACP => NAD + 8-methyl-nonanoyl-ACP in the cytosol. 8-methyl-trans-non-2-enoyl-ACP:NAD+ oxidoreductase (A-specific) (EC 1.3.1.0), encoded by HP0195.
- Malonyl-acyl-carrierprotein- + 8-methyl-nonanoyl-ACP => CO2 + ACP + 10-methyl-3-oxo-undecanoyl-ACP in the cytosol. 8-methyl-nonanoyl-ACP:malonyl-[acyl-carrier-protein] C-acyltransferase (decarboxylating) (EC 2.3.1.0), encoded by HP0202 and HP0558.
- NADPH + H+ + 10-methyl-3-oxo-undecanoyl-ACP <=> NADP + 10-methyl-3-hydroxy-undecanoyl-ACP in the cytosol. 10-methyl-3-oxo-undecanoyl-ACP:NADP+ oxidoreductase (EC 1.1.1.0), encoded by HP1014 and HP0561.
- H2O + 5-Hydroxyisourate => CO2 + H+ + Allantoin in the cytosol. rxn04133, no gene assigned.
- H2O + Acetamide => NH3 + Acetate in the cytosol. Acetamide amidohydrolase (EC 3.5.1.4), encoded by HP0309 and HP0294.
- 24 UDP-N-acetylglucosamine + Myristoyllipoteichoic acid (n=24), linked, unsubstituted <=> 24 UDP + Myristoyllipoteichoic acid (n=24), linked, N-acetyl-D-glucosamine in the cytosol. myristoyl-lipoteichoic acid synthesis (n=24), linked, N-acetylglucosamine substituted (EC 2.7.8.-), encoded by HP1581.
- NADH + H+ + trans-Octodec-2-enoyl-ACP => NAD + Octodecanoyl-ACP in the cytosol. trans-Octodec-2-enoyl-ACP:NAD+ oxidoreductase (A-specific) (EC 1.3.1.0), encoded by HP0195.
- 24 UDP-N-acetylglucosamine + Isotetradecanoyllipoteichoic acid (n=24), linked, unsubstituted <=> 24 UDP + Isotetradecanoyllipoteichoic acid (n=24), linked, N-acetyl-D-glucosamine in the cytosol. isotetradecanoyl-lipoteichoic acid synthesis (n=24), linked, N-acetylglucosamine substituted (EC 2.7.8.-), encoded by HP1581.
- 2-Oxoglutarate + H+ + Isochorismate => CO2 + Pyruvate + SHCHC in the cytosol. menaquinone biosynthesis protein-related (EC 2.5.1.64, 4.1.1.71, 4.1.3.-), no gene assigned.
- ATP + H2CO3 + AIR => ADP + Phosphate + H+ + 5'-Phosphoribosyl-4-carboxy-5-aminoimidazole in the cytosol. NCAIR synthetase and NCAIR mutase, no gene assigned.
- O2 + 2-Octaprenyl-6-methoxyphenol => H2O + 2-Octaprenyl-6-methoxy-1,4-benzoquinone in the cytosol. 2-octaprenyl-6-methoxyphenol hydroxylase, no gene assigned.
- O2 + 2 2-Octaprenylphenol => 2 2-Octaprenyl-6-hydroxyphenol in the cytosol. 2-octaprenylphenol hydroxylase, no gene assigned.
- NAD + 4-Hydroxy-benzylalcohol => NADH + H+ + p-Hydroxybenzaldehyde in the cytosol. 4-hydroxy-benzyl-alcohol dehydrogenase, no gene assigned.
- H2O + Adenosine 3-5-bisphosphate => Phosphate + AMP in the cytosol. Adenosine 3',5'-bisphosphate 3'-phosphohydrolase (EC 3.1.3.7), no gene assigned.
- Isopentenyldiphosphate + all-trans-Heptaprenyl diphosphate => PPi + H+ + Farnesylfarnesylgeraniol in the cytosol. rxn12008 (EC 2.5.1.-), no gene assigned.
- H+ + 5-Methylthioadenosine + L-Homoserine => H2O + S-Adenosyl-L-methionine in the cytosol. S-Adenosyl-L-methionine hydrolase (EC 3.3.1.2), no gene assigned.
- 2 Hydantoin-propionate => O2 + 2 H+ + 2 4-Imidazolone-5-propanoate in the cytosol. rxn00050 (EC 1.14.13.-), no gene assigned.
- 2 H+ + 5-10-Methylenetetrahydrofolate + Reducedferredoxin => 5-Methyltetrahydrofolate + Oxidizedferredoxin in the cytosol. 5-methyltetrahydrofolate:ferredoxin oxidoreductase (EC 1.5.7.1), no gene assigned.
- H2O + trdox + Peptide-L-methionine <=> trdrd + Peptide-L-methionine (R)-S-oxide in the cytosol. peptide-methionine:thioredoxin-disulfide S-oxidoreductase (EC 1.8.4.12), encoded by HP0224.
- H2O2 + trdrd => 2 H2O + trdox in the cytosol. hydrogen peroxide reductase (thioredoxin) (EC 1.11.1.-), encoded by HP1458 and HP0824.
- S-Adenosyl-homocysteine + H+ + tRNA TpsiC => S-Adenosyl-L-methionine + tRNA UpsiC in the cytosol. S-Adenosyl-L-methionine:tRNA (uracil-5-)-methyltransferase (EC 2.1.1.35), no gene assigned.
- 5-10-Methylenetetrahydrofolate + FADH2 + tRNA UpsiC => FAD + H+ + Tetrahydrofolate + tRNA TpsiC in the cytosol. 5,10-Methylenetetrahydrofolate:tRNA-UpsiC (uracil-5-)-methyltransferase (EC 2.1.1.74), no gene assigned.